MetaCyc:L-Ndelta-acetylornithine biosynthesis in an organism or community that the file does not name
Subsystem of Model Exported from COBRA Toolbox (emilpaulitz/PCM), a genome-scale metabolic model of an organism or community that the file does not name. It holds 6 reactions and 1 gene.

reaction | equation | compartment | EC | gene rule | PMID
R00551: L-arginine amidinohydrolase | H2O, water + L-Arginine + 0.00931979 prot_Q9ZPF5 => L-Ornithine + Urea | chloroplast | 3.5.3.1 | At4g08870 | -
R00551_REV: L-arginine amidinohydrolase (reversible) | L-Ornithine + Urea + 0.00931979 prot_Q9ZPF5 => H2O, water + L-Arginine | chloroplast | 3.5.3.1 | At4g08870 | -
R03314_REV: (spontaneous) (reversible) | H2O, water + H+, proton + (S)-1-pyrroline-5-carboxylate => L-glutamic | chloroplast | - | - | -
R00667_REV: L-ornithine:2-oxo-acid aminotransferase (reversible) | Glutamate + L-glutamic + 0.447296 prot_standard => alpha-Ketoglutarate, 2-Oxoglutarate + L-Ornithine + H+, proton | chloroplast | 2.6.1.13 | - | -
R00667: L-ornithine:2-oxo-acid aminotransferase | alpha-Ketoglutarate, 2-Oxoglutarate + L-Ornithine + H+, proton + 0.447296 prot_standard => Glutamate + L-glutamic | chloroplast | 2.6.1.13 | - | -
R03314: (spontaneous) | L-glutamic => H2O, water + H+, proton + (S)-1-pyrroline-5-carboxylate | chloroplast | - | - | -